Pathway: Bacterial secretion system - Capnocytophaga sp. ARDL2
KEGG pathway capa03070
Organism: Capnocytophaga sp. ARDL2 (Prokaryotes > Bacteria > Bacteroidota > Capnocytophaga)
The steps and any description are KEGG's general ones. This genome's genes are matched to them by orthology.
Only part of this genome's gene assignments is listed here.
Class: Environmental Information Processing > Membrane transport

Genes:
- secE (AB4865_04035): preprotein translocase subunit SecE [K03073]
- secG (AB4865_07050): preprotein translocase subunit SecG [K03075]
- secY (AB4865_00620): preprotein translocase subunit SecY [K03076]
- ftsY (AB4865_07935): fused signal recognition particle receptor [K03110]
- tatC (AB4865_05935): sec-independent protein translocase protein TatC [K03118]
- yajC (AB4865_06455): preprotein translocase subunit YajC [K03210]
- yidC (AB4865_07915): YidC/Oxa1 family membrane protein insertase [K03217]
- secDF (AB4865_02585): SecD/SecF fusion protein [K12257]
